Recon3D_Harvey_Used_in_Script_120502 (opencobra/COBRA.papers): Eicosanoid metabolism
Organism: Homo sapiens
77 reactions and 32 genes.

- H2O + Leukotriene C4 ER <=> Glycine + Leukotriene F4 cytosol in the cytosol. Leukotriene C4 Carboxypeptidase, no gene assigned.
- H2O + Leukotriene D4 ER <=> Glycine + Leukotriene E4 cytosol in the cytosol. Leukotriene D4 Dipeptidase (EC 3.4.14.6), no gene assigned.
- L-Glutamate + Leukotriene E4 cytosol <=> H2O + Leukotriene F4 cytosol in the cytosol. Gamma-Glutamyltransferase (EC 2.3.2.-), no gene assigned.
- Reduced glutathione + Leukotriene A4 cytosol => Leukotriene C4 ER in the endoplasmic reticulum. Leukotriene C4 Synthase (EC 4.4.1.20), encoded by LTC4S or MGST3 or LTC4S or MGST2.
- H2O + Leukotriene C4 ER <=> L-Glutamate + Leukotriene D4 ER in the endoplasmic reticulum. Gamma-Glutamyltransferase 5 (EC 3.4.19.14), encoded by GGT5.
- O2 + Arachidonic acid + H+ + Nicotinamide adenine dinucleotide phosphate - reduced => H2O + Nicotinamide adenine dinucleotide phosphate + 12 hydroxy arachidonic acid in the endoplasmic reticulum. Cytochrome P450 4B1, encoded by CYP2F1.
- O2 + Arachidonic acid + H+ + Nicotinamide adenine dinucleotide phosphate - reduced => H2O + Nicotinamide adenine dinucleotide phosphate + W-hydroxyl arachidonic acid in the endoplasmic reticulum. Cytochrome P450 4F12/4F2, encoded by CYP4F12.
- O2 + H+ + Nicotinamide adenine dinucleotide phosphate - reduced + Leukotriene B4(1-) => H2O + Nicotinamide adenine dinucleotide phosphate + W-hydroxyl leukotriene B4 in the endoplasmic reticulum. Cytochrome P450 4F12/4F2, encoded by CYP4F3 or CYP4F2 or CYP4F12.
- 1.5 O2 + Nicotinamide adenine dinucleotide phosphate - reduced + W-hydroxyl leukotriene B4 => 2 H2O + Nicotinamide adenine dinucleotide phosphate + W-carboxy leukotriene B4 in the endoplasmic reticulum. Cytochrome P450 Leukotriene B4, no gene assigned.
- H2O + Nicotinamide adenine dinucleotide + 20-oxo-leukotriene B4 <=> 2 H+ + Nicotinamide adenine dinucleotide - reduced + W-carboxy leukotriene B4 in the endoplasmic reticulum. Aldehyde Dehydrogenase (NAD+), encoded by ALDH3A2 or ALDH3A1.
- H2O + H+ + W-carboxy leukotriene B4 <=> 20-trihydroxy-leukotriene-B4 in the endoplasmic reticulum. RE3016, no gene assigned.
- Nicotinamide adenine dinucleotide + W-hydroxyl leukotriene B4 <=> H+ + Nicotinamide adenine dinucleotide - reduced + 20-oxo-leukotriene B4 in the endoplasmic reticulum. Alcohol Dehydrogenase, no gene assigned.
- H2O + 20-oxo-leukotriene B4 <=> 20-dihydroxyleukotriene B4 in the endoplasmic reticulum. RE3017, no gene assigned.
- O2 + H+ + Nicotinamide adenine dinucleotide phosphate - reduced + 20-dihydroxyleukotriene B4 => H2O + Nicotinamide adenine dinucleotide phosphate + 20-trihydroxy-leukotriene-B4 in the endoplasmic reticulum. Leukotriene-B4 20-Monooxygenase, encoded by CYP4F2 or CYP4F3 or CYP4F22.
- O2 + H+ + Nicotinamide adenine dinucleotide phosphate - reduced + W-hydroxyl leukotriene B4 => H2O + Nicotinamide adenine dinucleotide phosphate + 20-dihydroxyleukotriene B4 in the endoplasmic reticulum. Leukotriene-B4 20-Monooxygenase, encoded by CYP4F2 or CYP4F3 or CYP4F22.
- O2 + Arachidonic acid + H+ + Nicotinamide adenine dinucleotide phosphate - reduced => H2O + Nicotinamide adenine dinucleotide phosphate + 18 hydroxy arachidonic acid in the endoplasmic reticulum. Cytochrome P450 4F8, encoded by CYP4F8.
- 2 O2 + Arachidonic acid + H+ + Nicotinamide adenine dinucleotide phosphate - reduced => H2O + Nicotinamide adenine dinucleotide phosphate + Prostaglandin H2 in the endoplasmic reticulum. Prostaglandin G/H Synthase, encoded by PTGS2 or PTGS1.
- Prostaglandin H2 <=> Prostaglandin D2 in the endoplasmic reticulum. Prostaglandin-H2 D-Isomerase [Precursor] (EC 5.3.99.2), encoded by PTGDS or HPGDS.
- Prostaglandin D2 <=> H2O + Prostaglandin J2 in the endoplasmic reticulum. RE2079, no gene assigned.
- Prostaglandin J2 <=> Delta12-Prostaglandin J2 in the endoplasmic reticulum. RE3421, no gene assigned.
- Prostaglandin D2 <=> H2O + Delta12-Prostaglandin J2 in the endoplasmic reticulum. RE3524, no gene assigned.
- Prostaglandin H2 <=> Prostaglandin E2 in the endoplasmic reticulum. Prostaglandin E Synthase (EC 5.3.99.3), encoded by PTGES2 or PTGES2 or PTGES or PTGES2 or PTGES or PTGES2.
- Prostaglandin H2 <=> Prostaglandin I2 in the endoplasmic reticulum. Prostaglandin I2 Synthase (EC 5.3.99.4), encoded by PTGIS.
- H2O + Prostaglandin I2 <=> 6-oxo-prostaglandin F1alpha in the endoplasmic reticulum. RE2958, no gene assigned.
- Prostaglandin H2 => Thromboxane A2 in the endoplasmic reticulum. Thromboxane-A Synthase (EC 5.3.99.5), encoded by TBXAS1.
- H2O + Thromboxane A2 <=> Thromboxane-b2 in the endoplasmic reticulum. HMR 1315, no gene assigned.
- H2O + Anandamide <=> Arachidonic acid + Ethanolamine in the cytosol. RE1978, no gene assigned.
- O2 + Arachidonic acid => 12-Hydroperoxyeicosa-5,8,10,14-tetraenoate in the cytosol. Arachidonate 12-Lipoxygenase, encoded by ALOX12.
- O2 + Arachidonic acid => 15-Hydroperoxyeicosatetraenoic acid in the cytosol. Arachidonate 15-Lipoxygenase (EC 1.13.11.33), encoded by ALOX15B or ALOX15.
- 15-Hydroperoxyeicosatetraenoic acid <=> H2O + 15(S)-HEPE in the cytosol. RE3490, no gene assigned.
- O2 + Arachidonic acid => 5HPET in the cytosol. Arachidonate 5-Lipoxygenase (EC 1.13.11.34), encoded by ALOX5.
- 5HPET => H2O + Leukotriene A4 cytosol in the cytosol. Arachidonate 5-Lipoxygenase (EC 1.13.11.34), encoded by ALOX5.
- H2O + Leukotriene A4 cytosol => Leukotriene B4(1-) in the cytosol. Leukotriene A-4 Hydrolase (EC 3.3.2.6), encoded by LTA4H.
- Nicotinamide adenine dinucleotide + Leukotriene B4(1-) <=> H+ + Nicotinamide adenine dinucleotide - reduced + 12-oxo-leukotriene B4 in the cytosol. Carbonyl Reductase (NADPH), encoded by CBR3 or CBR1.
- H+ + Nicotinamide adenine dinucleotide - reduced + 12-oxo-leukotriene B4 <=> Nicotinamide adenine dinucleotide + 10,11-dihydro-12-oxo-LTB4 in the cytosol. RE3430, encoded by CBR1.
- H+ + Nicotinamide adenine dinucleotide phosphate - reduced + 10,11-dihydro-12-oxo-LTB4 <=> Nicotinamide adenine dinucleotide phosphate + 10,11-dihydro-leukotriene B4 in the cytosol. Carbonyl Reductase (NADPH), encoded by CBR3 or CBR1.
- 10,11-dihydro-leukotriene B4 <=> 10,11-dihydro-12-epi-leukotriene B4 in the cytosol. RE3431, no gene assigned.
- O2 + H+ + Nicotinamide adenine dinucleotide phosphate - reduced + 10,11-dihydro-12-epi-leukotriene B4 => H2O + Nicotinamide adenine dinucleotide phosphate + 20-OH-10,11-dihydro-leukotriene B4 in the cytosol. Leukotriene-B4 20-Monooxygenase, no gene assigned.
- O2 + H+ + Nicotinamide adenine dinucleotide phosphate - reduced + 20-OH-10,11-dihydro-leukotriene B4 => H2O + Nicotinamide adenine dinucleotide phosphate + 10,11-dihydro-20-dihydroxy-LTB4 in the cytosol. Leukotriene-B4 20-Monooxygenase, no gene assigned.
- O2 + H+ + Nicotinamide adenine dinucleotide phosphate - reduced + 10,11-dihydro-20-dihydroxy-LTB4 => H2O + Nicotinamide adenine dinucleotide phosphate + 10,11-dihydro-20-trihydroxy-leukotriene B4 in the cytosol. Leukotriene-B4 20-Monooxygenase, no gene assigned.
- 10,11-dihydro-20-trihydroxy-leukotriene B4 <=> H2O + H+ + 20-COOH-10,11-dihydro-LTB4 in the cytosol. RE3437, no gene assigned.
- H+ + Nicotinamide adenine dinucleotide phosphate - reduced + W-carboxy leukotriene B4 <=> Nicotinamide adenine dinucleotide phosphate + 20-COOH-10,11-dihydro-LTB4 in the cytosol. Carbonyl Reductase (NADPH), encoded by CBR3 or CBR1.
- 2 O2 + H+ + Nicotinamide adenine dinucleotide phosphate - reduced + Arachidonic acid => H2O + Nicotinamide adenine dinucleotide phosphate + Prostaglandin H2 in the cytosol. Prostaglandin G/H Synthase, encoded by PTGS2 or PTGS1.
- Prostaglandin H2 <=> Prostaglandin D2 in the cytosol. Prostaglandin-H2 D-Isomerase [Precursor] (EC 5.3.99.2), encoded by PTGDS or HPGDS.
- Prostaglandin D2 <=> H2O + 15-deoxy-PGD2 in the cytosol. RE3422, no gene assigned.
- H+ + Nicotinamide adenine dinucleotide phosphate - reduced + Prostaglandin D2 <=> Nicotinamide adenine dinucleotide phosphate + Prostaglandin F2alpha in the cytosol. (5Z, 13E)- (15S)-9Alpha, 11Alpha, 15-Trihydroxyprosta-5, 13-Dienoate:NADP+ 11-Oxidoreductase, encoded by AKR1C3.
- Nicotinamide adenine dinucleotide phosphate + Prostaglandin F2alpha <=> H+ + Nicotinamide adenine dinucleotide phosphate - reduced + Prostaglandin H2 in the cytosol. Prostaglandin-F Synthase, no gene assigned.
- Prostaglandin H2 <=> 2 H+ + Malonic dialdehyde + 12S-HHT in the cytosol. Thromboxane-A Synthase, no gene assigned.
- Nicotinamide adenine dinucleotide + Prostaglandin F2alpha <=> H+ + Nicotinamide adenine dinucleotide - reduced + 15-Keto-Prostaglandin F2A in the cytosol. Formation of 15-Keto-Prostaglandin F2A, encoded by HPGD.
- Prostaglandin E2 <=> H2O + Prostaglandin A2 in the mitochondrion. RE2078, no gene assigned.
- Nicotinamide adenine dinucleotide + Leukotriene B4(1-) <=> H+ + Nicotinamide adenine dinucleotide - reduced + 12-oxo-leukotriene B4 in the peroxisome. Carbonyl Reductase (NADPH), encoded by DHRS4.
- H+ + Nicotinamide adenine dinucleotide - reduced + 12-oxo-leukotriene B4 <=> Nicotinamide adenine dinucleotide + 10,11-dihydro-12-oxo-LTB4 in the peroxisome. RE3430, no gene assigned.
- H+ + Nicotinamide adenine dinucleotide phosphate - reduced + 10,11-dihydro-12-oxo-LTB4 <=> Nicotinamide adenine dinucleotide phosphate + 10,11-dihydro-12-epi-leukotriene B4 in the peroxisome. Carbonyl Reductase (NADPH), encoded by DHRS4.
- Delta12-Prostaglandin J2 <=> H2O + 15-deoxy-prostaglandin J2 in the cytosol. RE3423, no gene assigned.
- Prostaglandin J2 <=> H2O + 15-deoxy-prostaglandin J2 in the cytosol. RE2080, no gene assigned.
- O2 + Timnodonic acid C20:5, n-3 => 5-hydroperoxy-EPA in the cytosol. Arachidonate 5-Lipoxygenase, no gene assigned.
- 5-hydroperoxy-EPA <=> H2O + Leukotriene A5 in the cytosol. RE3486, no gene assigned.
- H2O + Leukotriene A5 <=> Leukotriene B5 in the cytosol. Leukotriene-A4 Hydrolase, no gene assigned.
- 2 H+ + 5-hydroperoxy-EPA <=> H2O + 5-HEPE; 5-hydroxyeicosapentaenoate in the cytosol. RE3493, no gene assigned.
- O2 + Timnodonic acid C20:5, n-3 => 15(R)-hydroperoxy-EPE in the cytosol. Prostaglandin-Endoperoxide Synthase, no gene assigned.
- PGH3 <=> Prostaglandin E3 in the cytosol. Prostaglandin-E Synthase, no gene assigned.
- Prostaglandin A2 <=> Prostaglandin-c2 in the cytosol. RE3566, no gene assigned.
- Prostaglandin-c2 <=> Prostaglandin-b2 in the cytosol. Prostaglandin-A1 Delta-Isomerase, no gene assigned.
- Prostaglandin E2 <=> H2O + Prostaglandin-b2 in the cytosol. RE2069, no gene assigned.
- Prostaglandin E1 <=> H2O + Prostaglandin A1(1-) in the cytosol. RE3568, no gene assigned.
- Prostaglandin A1(1-) <=> Prostaglandin C1(1-) in the cytosol. RE3556 (EC 5.3.3.9), no gene assigned.
- Prostaglandin C1(1-) <=> Prostaglandin-b1 in the cytosol. Prostaglandin-A1 Delta-Isomerase, no gene assigned.
- H+ + Nicotinamide adenine dinucleotide phosphate - reduced + W-carboxy leukotriene B4 <=> Nicotinamide adenine dinucleotide phosphate + 20-COOH-10,11-dihydro-LTB4 in the peroxisome. Carbonyl Reductase (NADPH), encoded by DHRS4.
- H2O + Thromboxane A2 <=> Thromboxane B2 cytosol in the cytosol. Formation of Thromboxane B2, no gene assigned.
- Nicotinamide adenine dinucleotide + Thromboxane B2 cytosol => H+ + Nicotinamide adenine dinucleotide - reduced + 11-dehydrothromboxane B2 in the cytosol. NAD Dependent 11-Hydroxythromboxane B2 Dehydrogenase, no gene assigned.
- H+ + Nicotinamide adenine dinucleotide - reduced + 11-dehydrothromboxane B2 <=> Nicotinamide adenine dinucleotide + Thromboxane-b2 in the cytosol. HMR 1317, no gene assigned.
- 2 O2 + Arachidonic acid => Prostaglandin-g2 in the endoplasmic reticulum. Prostaglandin-Endoperoxide Synthase, encoded by PTGS2 or PTGS1.
- 2 H+ + Prostaglandin-g2 => H2O + Prostaglandin H2 in the endoplasmic reticulum. Prostaglandin-Endoperoxide Synthase, encoded by PTGS2 or PTGS1.
- 6-oxo-prostaglandin F1alpha <=> H2O + Prostaglandin I2 in the cytosol. HMR 1318, no gene assigned.
- H2O + Prostaglandin A2 <=> Prostaglandin E2 in the cytosol. HMR 1321, encoded by RPP14 or SCARF2.
- H+ + Nicotinamide adenine dinucleotide phosphate - reduced + Prostaglandin E2 => Nicotinamide adenine dinucleotide phosphate + Prostaglandin F2alpha in the cytosol. Carbonyl Reductase [NADPH] 1 (EC 1.1.1.189), encoded by CBR1.
- Delta12-Prostaglandin J2 <=> Prostaglandin J2 in the cytosol. HMR 1373, no gene assigned.

Genes: ALOX12, ALOX15B, ALOX15, ALOX5, CBR1, GGT5, LTA4H, LTC4S, MGST3, MGST2, CYP2F1, CYP4F12, CYP4F3, CYP4F2, CYP4F8, PTGDS, HPGDS, PTGES2, PTGES, PTGIS, PTGS2, PTGS1, TBXAS1, CBR3, DHRS4, ALDH3A2, ALDH3A1, CYP4F22, HPGD, RPP14, SCARF2, AKR1C3